A KEGG organism pathway
Organism: Stenotrophomonas maltophilia JV3 (Prokaryotes > Bacteria > other Gammaproteobacteria > Stenotrophomonas)
The steps and any description are KEGG's general ones. This genome's genes are matched to them by orthology.

Reactions
L-Alanine <=> D-Alanine (R00401, EC 5.1.1.1). Catalysed by alanine racemase: BurJV3_0464.
D-Alanine => D-Alanyl-D-alanine. ATP + 2 D-Alanine <=> ADP + Orthophosphate + D-Alanyl-D-alanine (R01150, EC 6.3.2.4). Catalysed by D-alanine-D-alanine ligase: BurJV3_0165, BurJV3_0622.
N-Acetyl-D-glutamate <=> N-Acetyl-L-glutamate (R13097, EC 5.1.1.25). Catalysed by L-Ala-D/L-Glu epimerase / N-acetyl-D-glutamate racemase: BurJV3_0369.
D-Phenylalanine => Phenylpyruvate. D-Phenylalanine + H2O + Quinone <=> Phenylpyruvate + Ammonia + Hydroquinone (R01374, EC 1.4.5.1). Catalysed by D-amino-acid dehydrogenase: BurJV3_0463, BurJV3_2917.
LL-2,6-Diaminoheptanedioate <=> meso-2,6-Diaminoheptanedioate (R02735, EC 5.1.1.7). Catalysed by diaminopimelate epimerase: BurJV3_3517.
meso-2,6-Diaminoheptanedioate => L-Lysine. meso-2,6-Diaminoheptanedioate <=> L-Lysine + CO2 (R00451, EC 4.1.1.20). Catalysed by bifunctional diaminopimelate decarboxylase / aspartate kinase: BurJV3_1005.

The pathway described above: D-Amino acid metabolism - Stenotrophomonas maltophilia JV3
KEGG pathway buj00470
Class: Metabolism > Metabolism of other amino acids
